Path2Models BMID000000140912: Ubiquinone and other terpenoid-quinone biosynthesis
Organism: Dictyoglomus thermophilum (strain ATCC 35947 / DSM 3960 / H-6-12)
2 reactions and 3 genes.
The model assigns no subsystems; reactions are grouped by the KEGG pathway of their KEGG reaction, so a group may be only a fragment of its pathway. Arrows are two-way because the pipeline did not curate directions.

- 2-oxoglutarate + L-tyrosine zwitterion <=> 3-(4-hydroxyphenyl)pyruvate + L-glutamate in the intracellular. L-tyrosine:2-oxoglutarate aminotransferase (EC 2.6.1.1, 2.6.1.5, 2.6.1.57, 2.6.1.9), encoded by DICTH_0994 or MetaCyc_GHF9_704_MONOMER.
- chorismate(2-) <=> isochorismate(2-) in the intracellular. chorismate hydroxymutase (EC 5.4.4.2, 5.4.99.6), encoded by MetaCyc_GHF9_527_MONOMER.

Genes: DICTH_0994, MetaCyc_GHF9_704_MONOMER, MetaCyc_GHF9_527_MONOMER